DL (cumbof/muODE): TCA cycle IV (2-oxoglutarate decarboxylase)
Organism: an organism or community that the file does not name
18 reactions and 3 genes.

reaction | equation | compartment | EC | gene rule | PMID
(S)-malate:NAD+ oxidoreductase | NAD + L-Malate ⇌ H+ + NADH + Oxaloacetate | cytosol | 1.1.1.37 | - | -
acetyl-CoA:oxaloacetate C-acetyltransferase (thioester-hydrolysing) | H2O + Acetyl-CoA + Oxaloacetate → H+ + CoA + Citrate | cytosol | 2.3.3.3, 2.3.3.16, 2.3.3.1 | CP102280_1_1278 | -
citrate hydroxymutase | Citrate ⇌ Isocitrate | cytosol | 4.2.1.3 | CP102280_1_2582 | -
Isocitrate:NADP+ oxidoreductase (decarboxylating) | NADP + Isocitrate → CO2 + NADPH + 2-Oxoglutarate | cytosol | 1.1.1.42 | CP102280_1_1280 | -
menaquinone biosynthesis protein-related | H+ + 2-Oxoglutarate + Isochorismate → CO2 + Pyruvate + SHCHC | cytosol | 2.2.1.9 | - | -
Isocitrate:NADP+ oxidoreductase (decarboxylating) | NADP + Isocitrate ⇌ H+ + NADPH + Oxalosuccinate | cytosol | 1.1.1.42 | CP102280_1_1280 | -
oxalosuccinate carboxy-lyase (2-oxoglutarate-forming) | H+ + Oxalosuccinate → CO2 + 2-Oxoglutarate | cytosol | 1.1.1.42 | CP102280_1_1280 | -
Isocitrate:NADP+ oxidoreductase | NADP + D-threo-Isocitric acid ⇌ H+ + NADPH + Oxalosuccinate | cytosol | 1.1.1.42 | CP102280_1_1280 | -
Isocitrate:NADP+ oxidoreductase | NADP + D-erythro-Isocitric acid ⇌ H+ + NADPH + Oxalosuccinate | cytosol | 1.1.1.42 | CP102280_1_1280 | -
isocitrate hydro-lyase (cis-aconitate-forming) | Isocitrate ⇌ H2O + cis-Aconitate | cytosol | 4.2.1.3 | CP102280_1_2582 | -
citrate hydro-lyase (cis-aconitate-forming) | Citrate ⇌ H2O + cis-Aconitate | cytosol | 4.2.1.3 | CP102280_1_2582 | -
isocitrate hydro-lyase (cis-aconitate-forming) | D-threo-Isocitric acid ⇌ H2O + cis-Aconitate | cytosol | 4.2.1.3 | CP102280_1_2582 | -
isocitrate hydro-lyase (cis-aconitate-forming) | D-erythro-Isocitric acid ⇌ H2O + cis-Aconitate | cytosol | 4.2.1.3 | CP102280_1_2582 | -
citrate hydroxymutase | Citrate ⇌ D-threo-Isocitric acid | cytosol | 4.2.1.3 | CP102280_1_2582 | -
Isocitrate:NADP+ oxidoreductase (decarboxylating) | NADP + D-threo-Isocitric acid → CO2 + NADPH + 2-Oxoglutarate | cytosol | 1.1.1.42 | CP102280_1_1280 | -
citrate hydroxymutase | Citrate ⇌ D-erythro-Isocitric acid | cytosol | 4.2.1.3 | CP102280_1_2582 | -
Isocitrate:NADP+ oxidoreductase (decarboxylating) | NADP + D-erythro-Isocitric acid → CO2 + NADPH + 2-Oxoglutarate | cytosol | 1.1.1.42 | CP102280_1_1280 | -
3-(3,5-Diiodo-4-hydroxyphenyl)lactate:NAD+ oxidoreductase | NAD + 3-(3,5-Diiodo-4-hydroxyphenyl)lactate ⇌ H+ + NADH + 3,5-Diiodo-4-hydroxyphenylpyruvate | cytosol | 1.1.1.37 | - | -

Genes: CP102280_1_1280, CP102280_1_1278, CP102280_1_2582